Peptide metabolism in Escherichia coli O55 H7 str USDA 5905
Subsystem of AGORA2 Escherichia coli O55 H7 str USDA 5905, a genome-scale metabolic model of Escherichia coli O55 H7 str USDA 5905, version 2.01. It holds 18 reactions and 7 genes.

reaction | equation | compartment | EC | gene rule | PMID
ALAASP1c: Hydrolysis of L-alanyl-L-aspartate | L-alanyl-L-aspartate + H2O <=> L-alanine + L-aspartate | cytosol | 3.4.11.23 | L241_RS16440 or L241_RS01445 or L241_RS11720 or L241_RS25240 or L241_RS14715 or L241_RS14300 or L241_RS01220 | -
ALAGLN1c: Hydrolysis of L-alanyl-L-glutamine | L-alanyl-L-glutamine + H2O <=> L-alanine + L-glutamine | cytosol | 3.4.11.23 | L241_RS16440 or L241_RS01445 or L241_RS11720 or L241_RS25240 or L241_RS14715 or L241_RS14300 or L241_RS01220 | -
ALAGLU1c: Hydrolysis of L-alanyl-L-glutamate | L-alanyl-L-glutamate + H2O <=> L-alanine + L-glutamate | cytosol | 3.4.11.23 | L241_RS16440 or L241_RS01445 or L241_RS11720 or L241_RS25240 or L241_RS14715 or L241_RS14300 or L241_RS01220 | -
ALAGLY1c: Hydrolysis of L-alanylglycine | L-alanylglycine + H2O <=> L-alanine + Glycine | cytosol | 3.4.11.23 | L241_RS16440 or L241_RS01445 or L241_RS11720 or L241_RS25240 or L241_RS14715 or L241_RS14300 or L241_RS01220 | -
ALAHIS1c: Hydrolysis of L-alanyl-L-histidine | L-alanyl-L-histidine + H2O <=> L-alanine + L-histidine | cytosol | 3.4.11.23 | L241_RS16440 or L241_RS01445 or L241_RS11720 or L241_RS25240 or L241_RS14715 or L241_RS14300 or L241_RS01220 | -
ALALEU1c: Hydrolysis of L-alanyl-L-leucine | L-alanyl-L-leucine + H2O <=> L-alanine + L-leucine | cytosol | 3.4.11.23 | L241_RS16440 or L241_RS01445 or L241_RS11720 or L241_RS25240 or L241_RS14715 or L241_RS14300 or L241_RS01220 | -
ALATHR1c: Hydrolysis of L-alanyl-L-threonine | L-alanyl-L-threonine + H2O <=> L-alanine + L-threonine | cytosol | 3.4.11.23 | L241_RS16440 or L241_RS01445 or L241_RS11720 or L241_RS25240 or L241_RS14715 or L241_RS14300 or L241_RS01220 | -
METALA1c: Hydrolysis of L-methionyl-L-alanine | H2O + L-methionyl-L-alanine <=> L-alanine + L-methionine | cytosol | 3.4.11.23 | L241_RS16440 or L241_RS01445 or L241_RS11720 or L241_RS25240 or L241_RS14715 or L241_RS14300 or L241_RS01220 | -
GLYMET1c: Hydrolysis of Glycyl-L-methionine | Glycyl-L-methionine + H2O <=> Glycine + L-methionine | cytosol | 3.4.11.23 | L241_RS16440 or L241_RS01445 or L241_RS11720 or L241_RS25240 or L241_RS14715 or L241_RS14300 or L241_RS01220 | -
GLYASN1c: Hydrolysis of Glycyl-L-asparagine | Glycyl-L-asparagine + H2O <=> L-asparagine + Glycine | cytosol | 3.4.11.23 | L241_RS16440 or L241_RS01445 or L241_RS11720 or L241_RS25240 or L241_RS14715 or L241_RS14300 or L241_RS01220 | -
GLYASP1c: Hydrolysis of Glycyl-L-aspartate | Glycyl-L-aspartate + H2O <=> L-aspartate + Glycine | cytosol | 3.4.11.23 | L241_RS16440 or L241_RS01445 or L241_RS11720 or L241_RS25240 or L241_RS14715 or L241_RS14300 or L241_RS01220 | -
GLYGLN1c: Hydrolysis of Glycyl-L-glutamine | Glycyl-L-glutamine + H2O <=> L-glutamine + Glycine | cytosol | 3.4.11.23 | L241_RS16440 or L241_RS01445 or L241_RS11720 or L241_RS25240 or L241_RS14715 or L241_RS14300 or L241_RS01220 | -
GLYGLU1c: Hydrolysis of Glycyl-L-glutamate | Glycyl-L-glutamate + H2O <=> L-glutamate + Glycine | cytosol | 3.4.11.23 | L241_RS16440 or L241_RS01445 or L241_RS11720 or L241_RS25240 or L241_RS14715 or L241_RS14300 or L241_RS01220 | -
GLYLEUHYDROc: Hydrolysis of Glycylleucine | Glycylleucine + H2O <=> Glycine + L-leucine | cytosol | 3.4.11.2 | L241_RS16440 or L241_RS01445 or L241_RS11720 or L241_RS25240 or L241_RS14715 or L241_RS14300 or L241_RS01220 | -
GLYPHEHYc: Hydrolysis of Glycylphenylalanine | Glycylphenylalanine + H2O <=> Glycine + L-phenylalanine | cytosol | 3.4.11.2 | L241_RS16440 or L241_RS01445 or L241_RS11720 or L241_RS25240 or L241_RS14715 or L241_RS14300 or L241_RS01220 | -
GLYPROPRO1c: Hydrolysis of Prolylglycine | Glycylproline + H2O <=> Glycine + L-proline | cytosol | 3.4.13.18 | L241_RS16440 or L241_RS01445 or L241_RS11720 or L241_RS25240 or L241_RS14715 or L241_RS14300 or L241_RS01220 | -
GLYTYR1c: Hydrolysis of Glycyl-L-tyrosine | Glycyl-L-tyrosine + H2O <=> Glycine + L-tyrosine | cytosol | 3.4.11.23 | L241_RS16440 or L241_RS01445 or L241_RS11720 or L241_RS25240 or L241_RS14715 or L241_RS14300 or L241_RS01220 | -
AMPTASEGC: Gly-Cys aminopeptidase | Gly-Cys + H2O => L-cysteine + Glycine | cytosol | - | L241_RS16440 or L241_RS01445 or L241_RS11720 or L241_RS25240 or L241_RS14715 or L241_RS14300 or L241_RS01220 | -